One subsystem of AGORA2 Salmonella enterica subsp enterica serovar Typhi str Ty2, a genome-scale metabolic model of Salmonella enterica subsp enterica serovar Typhi str Ty2, version 2.01: 84 reactions and 68 genes.

- 2,3-cyclic UMP(1-) + Water => 3-UMP(2-) + proton in the cytosol. 2,3-Cyclic UMP 3-nucleotidohydrolase (EC 3.1.4.16), encoded by T_RS22670 or WP_000589381.1.
- 2,3-Cyclic CMP + Water => 3-cmp + proton in the cytosol. 2,3-Cyclic CMP 3-nucleotidohydrolase (EC 3.1.4.16), encoded by WP_000589381.1 or T_RS22670.
- 2,3-Cyclic AMP + Water => 3-AMP(2-) + proton in the cytosol. 2,3-Cyclic AMP 3-nucleotidohydrolase (EC 3.1.4.16), encoded by T_RS22670 or WP_000589381.1.
- 2,3-Cyclic GMP + Water => 3-GMP + proton in the cytosol. 2,3-Cyclic GMP 3-nucleotidohydrolase (EC 3.1.4.16), encoded by T_RS22670 or WP_000589381.1.
- AMP + ATP <=> 2 ADP in the cytosol. Adenylate Kinase (EC 2.7.4.3), encoded by 209261.6.2588_17.peg.
- AMP + GTP <=> ADP + GDP in the cytosol. Adentylate Kinase (GTP) (EC 2.7.4.10, 2.7.4.4), encoded by 209261.6.2588_17.peg.
- ATP => 3,5-cyclic AMP(1-) + Diphosphate in the cytosol. Adenylate Cyclase (EC 4.6.1.1), encoded by (T_RS15840 or T_RS17055 or WP_000281718.1) or (WP_000281718.1 or T_RS15840 or T_RS17055).
- 3,5-cyclic AMP(1-) + Water => AMP + proton in the cytosol. 3, 5-Cyclic-Nucleotide Phosphodiesterase (EC 3.1.4.17, 3.1.4.53), encoded by T_RS15745.
- ADPribose + Water => AMP + 2 proton + alpha-D-Ribose 5-phosphate in the cytosol. ADPribose Diphosphatase (EC 3.6.1.13), encoded by T_RS15755.
- AMP + Water => Adenine + alpha-D-Ribose 5-phosphate in the cytosol. AMP nucleosidase (EC 3.2.2.4), encoded by T_RS04370 or WP_000428186.1.
- Adenosine + hydrogenphosphate <=> Adenine + alpha-D-Ribose 1-phosphate in the cytosol. Purine-Nucleoside Phosphorylase (Adenosine) (EC 2.4.2.1), encoded by T_RS23465 or T_RS02200 or (WP_000224864.1 or WP_001119752.1).
- hydrogenphosphate + xanthosine <=> alpha-D-Ribose 1-phosphate + Xanthine in the cytosol. Purine-Nucleoside Phosphorylase (Xanthosine) (EC 2.4.2.-, 2.4.2.1), encoded by T_RS23465 or T_RS02200 or (WP_001119752.1 or WP_000224864.1).
- P(1),P(4)-bis(5-adenosyl) tetraphosphate(4-) + Water => 2 ADP + 2 proton in the cytosol. Ap4A hydrolase (EC 3.6.1.41), encoded by T_RS00450.
- Water + adenosine 3,5-bismonophosphate(4-) => AMP + hydrogenphosphate in the cytosol. 3, 5-Bisphosphate Nucleotidase (EC 3.1.3.7, 3.1.3.97), encoded by T_RS22675.
- 3,5-Cyclic nucleotide + Water <=> Nucleoside 5-phosphate in the cytosol. 3,5-Cyclic-nucleotide 5-nucleotidohydrolase, encoded by T_RS15745.
- ATP + Cytidine => ADP + CMP + proton in the cytosol. ATPcytidine 5-Phosphotransferase (EC 2.7.1.213, 2.7.1.48), encoded by T_RS03780 or WP_000132082.1 or (T_RS14635 or WP_001763972.1).
- Cytidine + GTP => CMP + GDP + proton in the cytosol. cytidine kinase (GTP) (EC 2.7.1.213, 2.7.1.48), encoded by T_RS03780 or WP_000132082.1 or (WP_001763972.1 or T_RS14635).
- ATP + CMP <=> ADP + CDP in the cytosol. Cytidylate Kinase (CMP) (EC 2.7.4.14, 2.7.4.25), encoded by T_RS09950 or WP_000125007.1.
- AMP + CTP <=> ADP + CDP in the cytosol. adenylate kinase (CTP), encoded by 209261.6.2588_17.peg.
- ATP + CDP <=> ADP + CTP in the cytosol. Nucleoside-Diphosphate Kinase (ATP:CDP) (EC 2.7.4.6), encoded by T_RS01665 or WP_000963846.1.
- CTP + Water + proton => Ammonium + UTP in the cytosol. dCTP deaminase (EC 3.5.4.13), encoded by WP_001234783.1 or T_RS03785.
- ATP + Ammonium + UTP => ADP + CTP + 2 proton + hydrogenphosphate in the cytosol. CTP Synthase (NH3) (EC 6.3.4.2), encoded by T_RS14475 or (T_RS16265 or WP_000207661.1).
- CTP + Reduced thioredoxin => dCTP + Water + Oxidized thioredoxin in the cytosol. ribonucleoside-triphosphate reductase (CTP) (EC 1.17.4.2), encoded by T_RS22825.
- AMP + dCTP <=> ADP + dCDP in the cytosol. adenylate kinase (dCTP), encoded by 209261.6.2588_17.peg.
- ATP + dCMP <=> ADP + dCDP in the cytosol. Cytidylate Kinase (dCMP) (EC 2.7.4.13, 2.7.4.14, 2.7.4.25), encoded by WP_000125007.1 or T_RS09950.
- ATP + dCDP <=> ADP + dCTP in the cytosol. Nucleoside-Diphosphate Kinase (ATP:dCDP) (EC 2.7.4.6), encoded by T_RS01665 or WP_000963846.1.
- dCTP + Water + proton => dUTP + Ammonium in the cytosol. dCTP deaminase (EC 3.5.4.13), encoded by T_RS03785 or WP_001234783.1.
- AMP + dUTP <=> ADP + dUDP in the cytosol. adenylate kinase (dUTP), encoded by 209261.6.2588_17.peg.
- ATP + dUDP <=> ADP + dUTP in the cytosol. Nucleoside-Diphosphate Kinase (ATP:dUDP) (EC 2.7.4.6), encoded by T_RS01665 or WP_000963846.1.
- ATP + dUMP <=> ADP + dUDP in the cytosol. ATP:dUMP Phosphotransferase (EC 3.2.1.18), encoded by T_RS19220 or WP_000046966.1.
- Cytidine + UTP => CMP + proton + UDP in the cytosol. UTPcytidine 5-phosphotransferase (EC 2.7.1.48), encoded by T_RS03780 or WP_000132082.1 or (WP_001763972.1 or T_RS14635).
- ATP + UDP <=> ADP + UTP in the cytosol. Nucleoside-Diphosphate Kinase (ATP:UDP) (EC 2.7.4.6), encoded by 209261.6.360_16.peg.
- Reduced thioredoxin + UTP => dUTP + Water + Oxidized thioredoxin in the cytosol. ribonucleoside-triphosphate reductase (UTP) (EC 1.17.4.2), encoded by T_RS22825.
- AMP + UTP <=> ADP + UDP in the cytosol. Uridine triphosphate:AMP phosphotransferase (EC 2.7.4.10), encoded by 209261.6.2588_17.peg.
- CDP + Reduced thioredoxin => dCDP + Water + Oxidized thioredoxin in the cytosol. Ribonucleoside-Diphosphate Reductase (CDP) (EC 1.17.4.1), encoded by T_RS02965 or (T_RS13740 and T_RS13750 and T_RS13745) or T_RS02970.
- ATP + dGMP <=> ADP + dGDP in the cytosol. Deoxyguanylate Kinase (dGMP:ATP) (EC 2.7.4.12, 2.7.4.13, 2.7.4.8), encoded by (T_RS19220 or WP_000046966.1) or (WP_000046966.1 or T_RS19220).
- AMP + dGTP <=> ADP + dGDP in the cytosol. adenylate kinase (dGTP), encoded by 209261.6.2588_17.peg.
- ATP + dGDP <=> ADP + dGTP in the cytosol. Nucleoside-Diphosphate Kinase (ATP:dGDP) (EC 2.7.4.6), encoded by T_RS01665 or WP_000963846.1.
- dGTP + Water => Deoxyguanosine + triphosphate(5-) in the cytosol. Nucleoside triphosphate tripolyhydrolase (EC 3.1.5.1), encoded by WP_000146450.1.
- AMP + triphosphate(5-) <=> ADP + Diphosphate in the cytosol. adenylate kinase (Inorganic triphosphate) (EC 2.7.4.3), encoded by WP_001220237.1 or T_RS12060.
- ATP + Deoxyuridine => ADP + dUMP + proton in the cytosol. Deoxyuridine Kinase (ATP:Deoxyuridine) (EC 2.7.1.145, 2.7.1.21), encoded by (WP_000068097.1 or T_RS08460) or WP_001173663.1.
- dUMP + 5,10-Methylenetetrahydrofolate => 7,8-Dihydrofolate + dTMP in the cytosol. Thymidylate Synthase (EC 2.1.1.45), encoded by 209261.6.3158_20.peg.
- ATP + dTMP => ADP + dTDP in the cytosol. DTMP Kinase (EC 2.7.4.12, 2.7.4.13, 2.7.4.9), encoded by T_RS08755 or WP_000535399.1.
- AMP + dTTP <=> ADP + dTDP in the cytosol. adenylate kinase (dTTP), encoded by 209261.6.2588_17.peg.
- ATP + dTDP <=> ADP + dTTP in the cytosol. Nucleoside-Diphosphate Kinase (ATP:dTDP) (EC 2.7.4.6), encoded by T_RS01665 or WP_000963846.1.
- Deoxyuridine + hydrogenphosphate <=> 2-Deoxy-D-ribose 1-phosphate + uracil in the cytosol. Deoxyuridine Phosphorylase (EC 2.4.2.1, 2.4.2.2, 2.4.2.3, 2.4.2.4), encoded by T_RS23465 or (WP_001119752.1 or WP_000224864.1).
- Guanosine 3-diphosphate 5-triphosphate + Water => proton + hydrogenphosphate + Guanosine 3,5-bis(diphosphate) in the cytosol. guanosine-5-triphosphate,3-diphosphate diphosphatase (EC 3.6.1.40), encoded by WP_001089447.1 or T_RS17180.
- Water + Guanosine 3,5-bis(diphosphate) => GDP + Diphosphate in the cytosol. guanosine-3,5-bis(diphosphate) 3-diphosphatase (EC 3.1.7.2), encoded by T_RS14535 or T_RS19210 or WP_000280498.1.
- Water + Inosine => Hypoxanthine + D-ribose in the cytosol. Inosine hydrolase (EC 3.2.2.8), encoded by T_RS00260.
- ATP + GDP <=> ADP + GTP in the cytosol. Nucleoside-Diphosphate Kinase (ATP:GDP) (EC 2.7.4.6), encoded by T_RS01665 or WP_000963846.1.
- ATP + dIDP <=> ADP + dITP(4-) in the cytosol. Nucleoside-Diphosphate Kinase (ATP:DIDP) (EC 2.7.4.6), encoded by WP_000963846.1.
- ATP + Nucleoside phosphate <=> ADP + Nucleoside diphosphate in the cytosol. ATP:nucleoside-phosphate phosphotransferase, encoded by T_RS19220 or WP_000046966.1.
- dAMP(2-) + Water => 2-deoxyadenosine + hydrogenphosphate in the cytosol. 5-Nucleotidase (dAMP) (EC 3.1.3.5, 3.1.3.89), encoded by T_RS00170 or T_RS17865.
- 2-deoxyadenosine + Water + proton => Deoxyinosine + Ammonium in the cytosol. Deoxyadenosine Deaminase (EC 3.5.4.4), encoded by WP_000565566.1 or T_RS06795.
- AMP + Water => Adenosine + hydrogenphosphate in the cytosol. 5-Nucleotidase (AMP) (EC 3.1.3.5), encoded by T_RS17865 or T_RS00170.
- Adenosine + ATP => ADP + AMP + proton in the cytosol. Adenosine Kinase (EC 2.7.1.20, 2.7.1.74), encoded by WP_001270913.1 or T_RS00735.
- dGMP + Water => Deoxyguanosine + hydrogenphosphate in the cytosol. 5-Nucleotidase (dGMP) (EC 3.1.3.5, 3.1.3.89), encoded by T_RS17865 or T_RS00170.
- 3,5-cyclic GMP(1-) + Water => GMP + proton in the cytosol. 3, 5-Cyclic-Nucleotide Phosphodiesterase (EC 3.1.4.17, 3.1.4.35), encoded by T_RS15745.
- ATP + GMP <=> ADP + GDP in the cytosol. Guanylate Kinase (GMP:ATP) (EC 2.7.4.8), encoded by (WP_000046966.1 or T_RS19220) or (T_RS19220 or WP_000046966.1).
- dATP + GMP <=> dADP + GDP in the cytosol. guanylate kinase (GMPdATP) (EC 2.7.4.8), encoded by T_RS19220 or WP_000046966.1.
- AMP + dATP <=> ADP + dADP in the cytosol. adenylate kinase (dATP), encoded by 209261.6.2588_17.peg.
- ATP + dADP <=> ADP + dATP in the cytosol. Nucleoside-Diphosphate Kinase (ATP:dADP) (EC 2.7.4.6), encoded by T_RS01665 or WP_000963846.1.
- ATP + dAMP(2-) <=> ADP + dADP in the cytosol. ATP:AMP Phosphotransferase Ec:2.7.4.11, encoded by WP_001220237.1 or T_RS12060.
- GMP + 2 proton + Nicotinamide adenine dinucleotide phosphate - reduced => IMP + Nicotinamide adenine dinucleotide phosphate + Ammonium in the cytosol. GMP Reductase (EC 1.7.1.7), encoded by 209261.6.162.peg.
- L-aspartate + GTP + IMP => N6-(1,2-Dicarboxyethyl)-AMP + GDP + 2 proton + hydrogenphosphate in the cytosol. Adenylosuccinate Synthase (EC 6.3.4.4), encoded by 209261.6.4772.peg.
- Water + IMP + Nicotinamide adenine dinucleotide => proton + Nicotinamide adenine dinucleotide - reduced + Xanthosine 5-phosphate in the cytosol. IMP Dehydrogenase (EC 1.1.1.205), encoded by 209261.6.383_19.peg.
- ATP + L-glutamine + Water + Xanthosine 5-phosphate => AMP + L-glutamate + GMP + 2 proton + Diphosphate in the cytosol. GMP Synthase (EC 6.3.5.2), encoded by 209261.6.382_17.peg.
- GMP + Water => Guanosine + hydrogenphosphate in the cytosol. 5-Nucleotidase (GMP) (EC 3.1.3.5), encoded by T_RS00170 or T_RS17865.
- Guanosine + Water => Guanine + D-ribose in the cytosol. Guanosine ribohydrolase (EC 3.2.2.1), encoded by T_RS00260.
- ATP + Guanosine => ADP + GMP + proton in the cytosol. guanosine kinase (EC 2.7.1.73), encoded by T_RS12045.
- Guanosine + Water + proton <=> Ammonium + xanthosine in the cytosol. Guanosine Aminohydrolase (EC 3.5.4.15), encoded by T_RS04005.
- Water + xanthosine => D-ribose + Xanthine in the cytosol. Xanthosine hydrolase (EC 3.2.2.8), encoded by T_RS00260.
- Water + Xanthosine 5-phosphate => hydrogenphosphate + xanthosine in the cytosol. 5-Nucleotidase (XMP) (EC 3.1.3.5), encoded by T_RS17865 or T_RS00170.
- ADP + Reduced thioredoxin => dADP + Water + Oxidized thioredoxin in the cytosol. Ribonucleoside-Diphosphate Reductase (ADP) (EC 1.17.4.1), encoded by T_RS02965 or (T_RS13740 and T_RS13750 and T_RS13745) or T_RS02970.
- GDP + Reduced thioredoxin => dGDP + Water + Oxidized thioredoxin in the cytosol. Ribonucleoside-Diphosphate Reductase (GDP) (EC 1.17.4.1), encoded by T_RS02965 or (T_RS13750 and T_RS13740 and T_RS13745) or T_RS02970.
- Reduced thioredoxin + UDP => dUDP + Water + Oxidized thioredoxin in the cytosol. Ribonucleoside-Diphosphate Reductase (UDP) (EC 1.17.4.1), encoded by T_RS02965 or (T_RS13745 and T_RS13740 and T_RS13750) or T_RS02970.
- ATP + Reduced thioredoxin => dATP + Water + Oxidized thioredoxin in the cytosol. ribonucleoside-triphosphate reductase (ATP) (EC 1.17.4.2), encoded by T_RS22825.
- GTP + Reduced thioredoxin => dGTP + Water + Oxidized thioredoxin in the cytosol. ribonucleoside-triphosphate reductase (GTP) (EC 1.17.4.2), encoded by T_RS22825.
- ATP + proton + sulfate => 5-adenylyl sulfate(2-) + Diphosphate in the cytosol. Sulfate Adenylyltransferase (EC 2.7.7.4), encoded by 209261.6.3072_9.peg or 209261.6.3073_10.peg.
- 5-adenylyl sulfate(2-) + ATP => ADP + proton + Phosphoadenosine phosphosulfate in the cytosol. Adenylyl-Sulfate Kinase (EC 2.7.1.25), encoded by 209261.6.3071.peg.
- ATP + Thymidine => ADP + dTMP + proton in the cytosol. Thymidine Kinase (ATP:Thymidine) (EC 2.7.1.145, 2.7.1.21), encoded by (WP_000068097.1 or T_RS08460) or WP_001173663.1.
- ATP + UMP <=> ADP + UDP in the cytosol. UMP Kinase (EC 2.7.4.14, 2.7.4.22, 2.7.4.4), encoded by (T_RS12060 or WP_001220237.1) or (T_RS19220 or WP_000046966.1).
- Cytidine + ITP(3-) => CMP + proton + IDP(3-) in the cytosol. ITPcytidine 5-phosphotransferase (EC 2.7.4.14), encoded by (T_RS09950 or WP_000125007.1) or (T_RS14635 or WP_001763972.1).
- ATP + IDP(3-) <=> ADP + ITP(3-) in the cytosol. Nucleoside-Diphosphate Kinase (ATP:IDP) (EC 2.7.4.6), encoded by T_RS01665 or WP_000963846.1.

Genes: T_RS22670, WP_000589381.1, 209261.6.2588_17.peg, WP_001220237.1, T_RS12060, T_RS15840, T_RS17055, WP_000281718.1, WP_001270913.1, T_RS00735, T_RS15755, 209261.6.3071.peg, 209261.6.4772.peg, T_RS04370, WP_000428186.1, T_RS00450, T_RS22675, T_RS15745, T_RS14475, T_RS16265, WP_000207661.1, T_RS03780, WP_000132082.1, T_RS14635, WP_001763972.1, T_RS09950, WP_000125007.1, WP_000565566.1, T_RS06795, T_RS03785, WP_001234783.1, T_RS19220, WP_000046966.1, T_RS08755, WP_000535399.1, WP_000068097.1, T_RS08460, WP_001173663.1, T_RS23465, WP_001119752.1, WP_000224864.1, 209261.6.162.peg, 209261.6.382_17.peg, T_RS00260, T_RS12045, WP_001089447.1, T_RS17180, 209261.6.383_19.peg, T_RS01665, WP_000963846.1, 209261.6.360_16.peg, T_RS17865, T_RS00170, WP_000146450.1, T_RS14535, T_RS19210, WP_000280498.1, T_RS02200, T_RS02965, T_RS13740, T_RS13750, T_RS13745, T_RS02970, T_RS22825, 209261.6.3072_9.peg, 209261.6.3073_10.peg, 209261.6.3158_20.peg, T_RS04005

Subsystem: Nucleotide interconversion